Mergem of  translated to metanetx (mergem v1.1.0) (natJimenez/eukaryo_methods): reactive oxygen species degradation
Organism: an organism or community that the file does not name
3 reactions and 27 genes.

1. catalase
   2 hydrogen peroxide → 2 H2O + oxygen  (cytosol)
   Genes: gp_EGV__NINE____SEVEN____NINE____FOUR____TWO______FOUR____SIX______ONE__ or gp_EGV__NINE____FOUR____TWO____ZERO____FOUR______FOUR____SIX______ONE__

2. glutathione peroxidase
   2 glutathione + hydrogen peroxide → glutathione disulfide + 2 H2O  (cytosol)
   Genes: gp_EGW__ZERO____TWO____TWO____ZERO____NINE______FOUR____SIX______ONE__ or gp_EGW__ZERO____EIGHT____EIGHT____TWO____THREE______FOUR____SIX______ONE__ or gp_EGV__NINE____SIX____ONE____FOUR____ONE______FOUR____SIX______ONE__ or gp_EGW__ZERO____EIGHT____NINE____FOUR____TWO______FOUR____SIX______ONE__ or gp_EGV__NINE____SIX____ONE____FOUR____TWO______FOUR____SIX______ONE__ or gp_EGW__ONE____TWO____THREE____SIX____NINE______FOUR____SIX______ONE__ or gp_EGW__ZERO____SEVEN____SIX____FOUR____FOUR______FOUR____SIX______ONE__ or gp_EGW__ZERO____SEVEN____SIX____FOUR____THREE______FOUR____SIX______ONE__ or gp_EGW__ONE____TWO____ONE____FIVE____FOUR______FOUR____SIX______ONE__ or gp_EGW__ONE____TWO____ONE____FIVE____SIX______FOUR____SIX______ONE__ or gp_EGW__ONE____TWO____SEVEN____EIGHT____FOUR______FOUR____SIX______ONE__ or gp_EGW__ZERO____NINE____EIGHT____ONE____FIVE______FOUR____SIX______ONE__ or gp_EGV__NINE____NINE____FOUR____EIGHT____FOUR______FOUR____SIX______ONE__ or gp_EGV__NINE____SEVEN____NINE____FOUR____TWO______FOUR____SIX______ONE__ or gp_EGW__ZERO____FOUR____FOUR____SIX____EIGHT______FOUR____SIX______ONE__ or gp_EGW__ZERO____EIGHT____EIGHT____TWO____TWO______FOUR____SIX______ONE__ or gp_EGV__NINE____TWO____NINE____TWO____FOUR______FOUR____SIX______ONE__ or gp_EGV__NINE____THREE____NINE____EIGHT____SEVEN______FOUR____SIX______ONE__ or gp_EGW__ZERO____FOUR____FOUR____SEVEN____ZERO______FOUR____SIX______ONE__ or gp_EGV__NINE____THREE____NINE____EIGHT____EIGHT______FOUR____SIX______ONE__ or gp_EGW__ZERO____FOUR____FOUR____SIX____NINE______FOUR____SIX______ONE__ or gp_EGW__ZERO____SEVEN____FIVE____ONE____NINE______FOUR____SIX______ONE__ or gp_EGW__ZERO____FIVE____NINE____THREE____ZERO______FOUR____SIX______ONE__

3. superoxide dismutase
   2 superoxide + 2 H+ → hydrogen peroxide + oxygen  (cytosol)
   Genes: gp_EGW__ZERO____FOUR____SEVEN____NINE____ONE______FOUR____SIX______ONE__ or gp_EGW__ONE____ONE____ONE____NINE____FIVE______FOUR____SIX______ONE__ or gp_EGW__ZERO____FOUR____SEVEN____SIX____ONE______FOUR____SIX______ONE__